Path2Models BMID000000140886: Fatty acid degradation
Organism: Salmonella typhimurium (strain D23580)
33 reactions and 15 genes.
The model assigns no subsystems; reactions are grouped by the KEGG pathway of their KEGG reaction, so a group may be only a fragment of its pathway. Arrows are two-way because the pipeline did not curate directions.

1. Palmitoyl-CoA:oxygen 2-oxidoreductase, EC 1.3.3.6, 1.3.8.7, 1.3.8.8, 1.3.8.9, 1.3.99.-, 1.3.99.13, 1.3.99.3
   H(+) + palmitoyl-CoA + FAD ⇌ H(+) + FADH2 + (E)-hexadec-2-enoyl-CoA  (intracellular)
   Genes: STMMW_03201
   KEGG R01279

2. (S)-3-Hydroxyhexadecanoyl-CoA hydro-lyase, EC 4.2.1.17, 4.2.1.74
   H2O + (E)-hexadec-2-enoyl-CoA ⇌ (S)-3-hydroxypalmitoyl-CoA  (intracellular)
   Genes: STMMW_24101 or STMMW_39531
   KEGG R04738

3. (S)-3-Hydroxyhexadecanoyl-CoA:NAD+ oxidoreductase, EC 1.1.1.211, 1.1.1.35
   H(+) + NADH(2-) + 3-oxopalmitoyl-CoA(4-) ⇌ NAD(+) + (S)-3-hydroxypalmitoyl-CoA  (intracellular)
   Genes: STMMW_24101 or STMMW_39531
   KEGG R04737

4. (S)-3-Hydroxybutanoyl-CoA:NAD+ oxidoreductase, EC 1.1.1.157, 1.1.1.211, 1.1.1.35
   H(+) + NADH(2-) + acetoacetyl-CoA(4-) ⇌ (S)-3-hydroxybutanoyl-CoA(4-) + NAD(+)  (intracellular)
   Genes: STMMW_24101 or STMMW_39531
   KEGG R01975

5. (S)-3-Hydroxybutanoyl-CoA hydro-lyase, EC 4.2.1.-, 4.2.1.116, 4.2.1.17, 4.2.1.55
   H2O + crotonoyl-CoA(4-) ⇌ (S)-3-hydroxybutanoyl-CoA(4-)  (intracellular)
   Genes: STMMW_24101 or STMMW_39531
   KEGG R03026

6. (S)-3-Hydroxybutanoyl-CoA 3-epimerase, EC 5.1.2.3
   (R)-3-hydroxybutanoyl-CoA(4-) ⇌ (S)-3-hydroxybutanoyl-CoA(4-)  (intracellular)
   Genes: STMMW_24101 or STMMW_39531
   KEGG R03276

7. (S)-hydroxyhexanoyl-CoA:NAD+ oxidoreductase, EC 1.1.1.211, 1.1.1.35
   H(+) + NADH(2-) + 3-oxohexanoyl-CoA ⇌ (S)-3-hydroxyhexanoyl-CoA + NAD(+)  (intracellular)
   Genes: STMMW_24101 or STMMW_39531
   KEGG R04748

8. (S)-Hydroxyhexanoyl-CoA hydro-lyase, EC 4.2.1.-, 4.2.1.17, 4.2.1.74
   H2O + trans-hex-2-enoyl-CoA ⇌ (S)-3-hydroxyhexanoyl-CoA  (intracellular)
   Genes: STMMW_24101 or STMMW_39531
   KEGG R04749

9. (S)-hydroxyoctanoyl-CoA:NAD+ oxidoreductase, EC 1.1.1.211, 1.1.1.35
   H(+) + NADH(2-) + 3-oxooctanoyl-CoA ⇌ (S)-3-hydroxyoctanoyl-CoA + NAD(+)  (intracellular)
   Genes: STMMW_24101 or STMMW_39531
   KEGG R04745

10. (S)-Hydroxyoctanoyl-CoA hydro-lyase, EC 4.2.1.17, 4.2.1.74
   H2O + trans-oct-2-enoyl-CoA ⇌ (S)-3-hydroxyoctanoyl-CoA  (intracellular)
   Genes: STMMW_24101 or STMMW_39531
   KEGG R04746

11. (S)-hydroxydecanoyl-CoA:NAD+ oxidoreductase, EC 1.1.1.211, 1.1.1.35
   H(+) + NADH(2-) + 3-oxodecanoyl-CoA ⇌ (S)-3-hydroxydecanoyl-CoA + NAD(+)  (intracellular)
   Genes: STMMW_24101 or STMMW_39531
   KEGG R04743

12. (S)-Hydroxydecanoyl-CoA hydro-lyase, EC 4.2.1.17, 4.2.1.74
   H2O + trans-dec-2-enoyl-CoA ⇌ (S)-3-hydroxydecanoyl-CoA  (intracellular)
   Genes: STMMW_24101 or STMMW_39531
   KEGG R04744

13. (S)-3-hydroxydodecanoyl-CoA:NAD+ oxidoreductase, EC 1.1.1.211, 1.1.1.35
   H(+) + NADH(2-) + 3-oxolauroyl-CoA ⇌ (S)-3-hydroxylauroyl-CoA + NAD(+)  (intracellular)
   Genes: STMMW_24101 or STMMW_39531
   KEGG R04741

14. (S)-3-Hydroxydodecanoyl-CoA hydro-lyase, EC 4.2.1.17, 4.2.1.74
   H2O + trans-dodec-2-enoyl-CoA(4-) ⇌ (S)-3-hydroxylauroyl-CoA  (intracellular)
   Genes: STMMW_24101 or STMMW_39531
   KEGG R04170

15. primary_alcohol:NAD+ oxidoreductase, EC 1.1.1.1, 1.1.1.71
   H(+) + NADH(2-) + aldehyde ⇌ NAD(+) + a primary alcohol  (intracellular)
   Genes: STMMW_15621 or STMMW_16221 or STMMW_17441 or MetaCyc_GH9O_1491_MONOMER or MetaCyc_GH9O_1728_MONOMER or MetaCyc_GH9O_2684_MONOMER
   KEGG R00623, R07326

16. (S)-3-Hydroxytetradecanoyl-CoA:NAD+ oxidoreductase, EC 1.1.1.211, 1.1.1.35
   H(+) + NADH(2-) + 3-oxotetradecanoyl-CoA ⇌ (S)-3-hydroxytetradecanoyl-CoA + NAD(+)  (intracellular)
   Genes: STMMW_24101 or STMMW_39531
   KEGG R04739

17. (S)-3-Hydroxytetradecanoyl-CoA hydro-lyase, EC 4.2.1.17, 4.2.1.74
   H2O + trans-tetradec-2-enoyl-CoA ⇌ (S)-3-hydroxytetradecanoyl-CoA  (intracellular)
   Genes: STMMW_24101 or STMMW_39531
   KEGG R04740

18. Decanoyl-CoA:(acceptor) 2,3-oxidoreductase, EC 1.3.3.6, 1.3.8.7, 1.3.8.8, 1.3.99.-, 1.3.99.13, 1.3.99.3
   H(+) + FADH2 + trans-dec-2-enoyl-CoA ⇌ H(+) + decanoyl-CoA + FAD  (intracellular)
   Genes: STMMW_03201
   KEGG R04754

19. Decanoyl-CoA:acetyl-CoA C-acyltransferase, EC 2.3.1.155, 2.3.1.16, 2.3.1.9
   CoA + 3-oxolauroyl-CoA ⇌ acetyl-CoA(4-) + decanoyl-CoA  (intracellular)
   Genes: STMMW_24111
   KEGG R04742

20. butanoyl-CoA:acetyl-CoA C-butanoyltransferase, EC 2.3.1.155, 2.3.1.16, 2.3.1.9
   CoA + 3-oxohexanoyl-CoA ⇌ acetyl-CoA(4-) + butanoyl-CoA  (intracellular)
   Genes: STMMW_29811 or STMMW_24111
   KEGG R01177

21. Hexanoyl-CoA:acetyl-CoA C-acyltransferase, EC 2.3.1.155, 2.3.1.16, 2.3.1.9
   CoA + 3-oxooctanoyl-CoA ⇌ acetyl-CoA(4-) + hexanoyl-CoA  (intracellular)
   Genes: STMMW_24111
   KEGG R04747

22. Octanoyl-CoA:acetyl-CoA C-acyltransferase, EC 2.3.1.155, 2.3.1.16, 2.3.1.9
   CoA + 3-oxodecanoyl-CoA ⇌ acetyl-CoA(4-) + octanoyl-CoA(4-)  (intracellular)
   Genes: STMMW_24111
   KEGG R03778

23. Lauroyl-CoA:acetyl-CoA C-acyltransferase, EC 2.3.1.155, 2.3.1.16, 2.3.1.9
   CoA + 3-oxotetradecanoyl-CoA ⇌ acetyl-CoA(4-) + lauroyl-CoA(4-)  (intracellular)
   Genes: STMMW_24111
   KEGG R03858

24. myristoyl-CoA:acetylCoA C-myristoyltransferase, EC 2.3.1.155, 2.3.1.16, 2.3.1.9
   CoA + 3-oxopalmitoyl-CoA(4-) ⇌ acetyl-CoA(4-) + myristoyl-CoA(4-)  (intracellular)
   Genes: STMMW_24111
   KEGG R03991

25. Acetyl-CoA:acetyl-CoA C-acetyltransferase, EC 2.3.1.16, 2.3.1.9
   CoA + acetoacetyl-CoA(4-) ⇌ 2 acetyl-CoA(4-)  (intracellular)
   Genes: STMMW_29811
   KEGG R00238

26. Tetradecanoyl-CoA:(acceptor) 2,3-oxidoreductase, EC 1.3.3.6, 1.3.8.7, 1.3.8.8, 1.3.8.9, 1.3.99.-, 1.3.99.13, 1.3.99.3
   H(+) + myristoyl-CoA(4-) + FAD ⇌ H(+) + FADH2 + trans-tetradec-2-enoyl-CoA  (intracellular)
   Genes: STMMW_03201
   KEGG R03990

27. Lauroyl-CoA:(acceptor) 2,3-oxidoreductase, EC 1.3.3.6, 1.3.8.7, 1.3.8.8, 1.3.99.-, 1.3.99.13, 1.3.99.3
   H(+) + lauroyl-CoA(4-) + FAD ⇌ H(+) + FADH2 + trans-dodec-2-enoyl-CoA(4-)  (intracellular)
   Genes: STMMW_03201
   KEGG R03857

28. Octanoyl-CoA:oxygen 2-oxidoreductase, EC 1.3.3.6, 1.3.8.7, 1.3.8.8, 1.3.99.-, 1.3.99.13, 1.3.99.3
   H(+) + octanoyl-CoA(4-) + FAD ⇌ H(+) + FADH2 + trans-oct-2-enoyl-CoA  (intracellular)
   Genes: STMMW_03201
   KEGG R03777

29. Hexanoyl-CoA:(acceptor) 2,3-oxidoreductase, EC 1.3.3.6, 1.3.8.1, 1.3.8.7, 1.3.8.8, 1.3.99.-, 1.3.99.13, 1.3.99.2, 1.3.99.3
   H(+) + FADH2 + trans-hex-2-enoyl-CoA ⇌ H(+) + hexanoyl-CoA + FAD  (intracellular)
   Genes: STMMW_03201
   KEGG R04751

30. Butanoyl-CoA:oxygen 2-oxidoreductase, EC 1.3.3.6, 1.3.8.1, 1.3.8.7, 1.3.99.-, 1.3.99.2, 1.3.99.3
   H(+) + crotonoyl-CoA(4-) + FADH2 ⇌ H(+) + butanoyl-CoA + FAD  (intracellular)
   Genes: STMMW_03201
   KEGG R01175

31. Long-chain-fatty-acid:[acyl-carrier-protein] ligase (AMP-forming), EC 6.2.1.20
   ATP + oleate + holo-[acyl-carrier protein] ⇌ diphosphate(3-) + AMP + acyl-[acyl-carrier protein]  (intracellular)
   Genes: STMMW_29711 or MetaCyc_GH9O_3736_MONOMER
   KEGG R01406

32. Palmitate:CoA ligase (AMP-forming), EC 6.2.1.12, 6.2.1.3
   diphosphate(3-) + AMP + palmitoyl-CoA ⇌ palmitate + CoA + ATP  (intracellular)
   Genes: STMMW_18101 or MetaCyc_GH9O_1395_MONOMER
   KEGG R01280

33. cis,cis-3,6-Dodecadienoyl-CoA delta3-cis-delta2-trans-isomerase, EC 5.3.3.8
   trans,cis-Lauro-2,6-dienoyl-CoA ⇌ cis,cis-3,6-Dodecadienoyl-CoA  (intracellular)
   Genes: STMMW_24101 or STMMW_39531
   KEGG R04756